Carbon metabolism - Rhodomicrobium lacus
KEGG pathway rlac01200
Organism: Rhodomicrobium lacus (Prokaryotes > Bacteria > Alphaproteobacteria > Rhodomicrobium)
The steps and any description are KEGG's general ones. This genome's genes are matched to them by orthology.
Only part of this genome's gene assignments is listed here.
Class: Pathway map

Carbon metabolism is the most basic aspect of life. This map presents an overall view of central carbon metabolism, where the number of carbons is shown for each compound denoted by a circle, excluding a cofactor (CoA, CoM, THF, or THMPT) that is replaced by an asterisk. The map contains carbon utilization pathways of glycolysis (map00010), pentose phosphate pathway (map00030), and citrate cycle (map00020), and six known carbon fixation pathways (map00710 and map00720) as well as some pathways of methane metabolism (map00680). The six carbon fixation pathways are: (1) reductive pentose phosphate cycle (Calvin cycle) in plants and cyanobacteria that perform oxygenic photosynthesis, (2) reductive citrate cycle in photosynthetic green sulfur bacteria and some chemolithoautotrophs, (3) 3-hydroxypropionate bi-cycle in photosynthetic green nonsulfur bacteria, two variants of 4-hydroxybutyrate pathways in Crenarchaeota called (4) hydroxypropionate-hydroxybutyrate cycle and (5) dicarboxylate-hydroxybutyrate cycle, and (6) reductive acetyl-CoA pathway in methanogenic bacteria.

Reductive pentose phosphate cycle (Calvin cycle) (module M00165, complete in this genome)
(1) CO2 + D-Ribulose 1,5-bisphosphate => 3-Phospho-D-glycerate. D-Ribulose 1,5-bisphosphate + CO2 + H2O <=> 2 3-Phospho-D-glycerate (R00024, EC 4.1.1.39). Catalysed by ribulose-bisphosphate carboxylase large chain: QMO75_08760, QMO75_14410; ribulose-bisphosphate carboxylase small chain: QMO75_08755.
(2) 3-Phospho-D-glycerate <=> 3-Phospho-D-glyceroyl phosphate. ATP + 3-Phospho-D-glycerate <=> ADP + 3-Phospho-D-glyceroyl phosphate (R01512, EC 2.7.2.3). Catalysed by phosphoglycerate kinase: QMO75_14695.
(3) 3-Phospho-D-glyceroyl phosphate <=> D-Glyceraldehyde 3-phosphate. D-Glyceraldehyde 3-phosphate + Orthophosphate + NAD+ <=> 3-Phospho-D-glyceroyl phosphate + NADH + H+ (R01061, EC 1.2.1.12). Catalysed by glyceraldehyde 3-phosphate dehydrogenase (phosphorylating): gap (QMO75_05875).
(4) D-Glyceraldehyde 3-phosphate <=> Glycerone phosphate (R01015, EC 5.3.1.1). Catalysed by triosephosphate isomerase (TIM): tpiA (QMO75_01020).
(5) D-Glyceraldehyde 3-phosphate + Glycerone phosphate <=> D-Fructose 1,6-bisphosphate. D-Fructose 1,6-bisphosphate <=> Glycerone phosphate + D-Glyceraldehyde 3-phosphate (R01068, EC 4.1.2.13). Catalysed by fructose-bisphosphate aldolase, class II: fba (QMO75_14690).
(6) D-Fructose 1,6-bisphosphate => D-Fructose 6-phosphate. D-Fructose 1,6-bisphosphate + H2O <=> D-Fructose 6-phosphate + Orthophosphate (R00762, EC 3.1.3.11). Catalysed by fructose-1,6-bisphosphatase I: QMO75_08775; fructose-1,6-bisphosphatase II / sedoheptulose-1,7-bisphosphatase: glpX (QMO75_16810).
(7) D-Fructose 6-phosphate + D-Glyceraldehyde 3-phosphate <=> D-Erythrose 4-phosphate + D-Xylulose 5-phosphate (R01067, EC 2.2.1.1). Catalysed by transketolase: tkt (QMO75_08765).
(8) D-Erythrose 4-phosphate + Glycerone phosphate => Sedoheptulose 1,7-bisphosphate. Sedoheptulose 1,7-bisphosphate <=> Glycerone phosphate + D-Erythrose 4-phosphate (R01829, EC 4.1.2.13). Catalysed by fructose-bisphosphate aldolase, class II: fba.
(9) From the product of step 7: D-Erythrose 4-phosphate + D-Fructose 6-phosphate <=> Sedoheptulose 7-phosphate + D-Glyceraldehyde 3-phosphate. Sedoheptulose 7-phosphate + D-Glyceraldehyde 3-phosphate <=> D-Erythrose 4-phosphate + D-Fructose 6-phosphate (R08575, EC 2.2.1.2). Catalysed by transaldolase: fsa (QMO75_07000).
(10) From the product of step 8: Sedoheptulose 1,7-bisphosphate => Sedoheptulose 7-phosphate. Sedoheptulose 1,7-bisphosphate + H2O <=> Sedoheptulose 7-phosphate + Orthophosphate (R01845, EC 3.1.3.11, 3.1.3.37). Catalysed by fructose-1,6-bisphosphatase II / sedoheptulose-1,7-bisphosphatase: glpX.
(11) Sedoheptulose 7-phosphate + D-Glyceraldehyde 3-phosphate <=> D-Ribose 5-phosphate + D-Xylulose 5-phosphate (R01641, EC 2.2.1.1). Catalysed by transketolase: tkt.
(12) D-Ribose 5-phosphate <=> D-Ribulose 5-phosphate (R01056, EC 5.3.1.6). Catalysed by ribose 5-phosphate isomerase A: rpiA (QMO75_16420).
(13) From the product of step 11: D-Xylulose 5-phosphate <=> D-Ribulose 5-phosphate. D-Ribulose 5-phosphate <=> D-Xylulose 5-phosphate (R01529, EC 5.1.3.1). Catalysed by ribulose-phosphate 3-epimerase: rpe (QMO75_08745).
(14) D-Ribulose 5-phosphate => D-Ribulose 1,5-bisphosphate. ATP + D-Ribulose 5-phosphate <=> ADP + D-Ribulose 1,5-bisphosphate (R01523, EC 2.7.1.19). Catalysed by phosphoribulokinase: QMO75_08770.

Citrate cycle (TCA cycle, Krebs cycle) (module M00009, complete in this genome)
(1) Acetyl-CoA + Oxaloacetate <=> Citrate. Citrate + CoA <=> Acetyl-CoA + H2O + Oxaloacetate (R00351, EC 2.3.3.1, 2.3.3.5). Catalysed by citrate synthase: gltA (QMO75_08810); 2-methylcitrate synthase: prpC (QMO75_11660).
(2) Citrate => Isocitrate. Citrate <=> cis-Aconitate + H2O (R01325, EC 4.2.1.3). Catalysed by aconitate hydratase: acnA (QMO75_00505); aconitate hydratase 2 / 2-methylisocitrate dehydratase: acnB (QMO75_14855). Then: Isocitrate <=> cis-Aconitate + H2O (R01900, EC 4.2.1.3). Catalysed by aconitate hydratase: acnA; aconitate hydratase 2 / 2-methylisocitrate dehydratase: acnB. Alternatively: Citrate <=> Isocitrate (R01324, EC 4.2.1.3). Catalysed by aconitate hydratase: acnA; aconitate hydratase 2 / 2-methylisocitrate dehydratase: acnB.
(3) Isocitrate => 2-Oxoglutarate. Isocitrate + NADP+ <=> Oxalosuccinate + NADPH + H+ (R01899, EC 1.1.1.42). Catalysed by isocitrate dehydrogenase: QMO75_14860. Then: Oxalosuccinate <=> 2-Oxoglutarate + CO2 (R00268, EC 1.1.1.42). Catalysed by isocitrate dehydrogenase: QMO75_14860. Alternatively: Isocitrate + NADP+ <=> 2-Oxoglutarate + CO2 + NADPH + H+ (R00267, EC 1.1.1.42). Catalysed by isocitrate dehydrogenase: QMO75_14860.
(4) 2-Oxoglutarate + Enzyme N6-(lipoyl)lysine => [Dihydrolipoyllysine-residue succinyltransferase] S-succinyldihydrolipoyllysine. 2-Oxoglutarate + Thiamin diphosphate <=> 3-Carboxy-1-hydroxypropyl-ThPP + CO2 (R00621, EC 1.2.4.2). Catalysed by 2-oxoglutarate dehydrogenase E1 component: QMO75_05730. Then: 3-Carboxy-1-hydroxypropyl-ThPP + Enzyme N6-(lipoyl)lysine <=> [Dihydrolipoyllysine-residue succinyltransferase] S-succinyldihydrolipoyllysine + Thiamin diphosphate (R03316, EC 1.2.4.2). Catalysed by 2-oxoglutarate dehydrogenase E1 component: QMO75_05730. Alternatively: 2-Oxoglutarate + Enzyme N6-(lipoyl)lysine <=> [Dihydrolipoyllysine-residue succinyltransferase] S-succinyldihydrolipoyllysine + CO2 (R01700, EC 1.2.4.2). Catalysed by 2-oxoglutarate dehydrogenase E1 component: QMO75_05730.
(5) [Dihydrolipoyllysine-residue succinyltransferase] S-succinyldihydrolipoyllysine => Succinyl-CoA + Enzyme N6-(dihydrolipoyl)lysine. Succinyl-CoA + Enzyme N6-(dihydrolipoyl)lysine <=> CoA + [Dihydrolipoyllysine-residue succinyltransferase] S-succinyldihydrolipoyllysine (R02570, EC 2.3.1.61). Catalysed by 2-oxoglutarate dehydrogenase E2 component (dihydrolipoamide succinyltransferase): odhB (QMO75_05725).
(6) Enzyme N6-(dihydrolipoyl)lysine => Enzyme N6-(lipoyl)lysine. Enzyme N6-(dihydrolipoyl)lysine + NAD+ <=> Enzyme N6-(lipoyl)lysine + NADH + H+ (R07618, EC 1.8.1.4). Catalysed by dihydrolipoyl dehydrogenase: lpdA (QMO75_02815), lpdA (QMO75_05720).
(7) Succinyl-CoA <=> Succinate. ATP + Succinate + CoA <=> ADP + Orthophosphate + Succinyl-CoA (R00405, EC 6.2.1.5). Catalysed by succinyl-CoA synthetase alpha subunit: sucD (QMO75_05735); succinyl-CoA synthetase beta subunit: sucC (QMO75_05740). Alternatively: Succinyl-CoA + Acetate <=> Acetyl-CoA + Succinate (R10343, EC 2.8.3.18). Catalysed by succinyl-CoA:acetate CoA-transferase: QMO75_04325.
(8) Succinate <=> Fumarate. Quinone + Succinate <=> Hydroquinone + Fumarate (R02164, EC 1.3.5.1). Catalysed by succinate dehydrogenase flavoprotein subunit: sdhA (QMO75_06815); succinate dehydrogenase iron-sulfur subunit: QMO75_07495; succinate dehydrogenase cytochrome b subunit: sdhC (QMO75_06805); succinate dehydrogenase membrane anchor subunit: sdhD (QMO75_06810); succinate dehydrogenase flavoprotein subunit: frdA (QMO75_10955); succinate dehydrogenase iron-sulfur subunit: QMO75_10950; succinate dehydrogenase subunit C: QMO75_10945; succinate dehydrogenase subunit D: frdD (QMO75_10940).
(9) Fumarate <=> (S)-Malate. (S)-Malate <=> Fumarate + H2O (R01082, EC 4.2.1.2). Catalysed by fumarate hydratase, class II: fumC (QMO75_14845).
(10) (S)-Malate <=> Oxaloacetate. (S)-Malate + NAD+ <=> Oxaloacetate + NADH + H+ (R00342, EC 1.1.1.37). Catalysed by malate dehydrogenase: mdh (QMO75_05745).

Glycolysis, core module involving three-carbon compounds (module M00002, complete in this genome)
(1) Glycerone phosphate <=> D-Glyceraldehyde 3-phosphate. Reaction R01015 (tpiA), as in step 4 of module M00165.
(2) D-Glyceraldehyde 3-phosphate <=> 3-Phospho-D-glyceroyl phosphate. Reaction R01061 (gap), as in step 3 of module M00165.
(3) 3-Phospho-D-glyceroyl phosphate <=> 3-Phospho-D-glycerate. Reaction R01512 (QMO75_14695), as in step 2 of module M00165.
(4) 3-Phospho-D-glycerate <=> 2-Phospho-D-glycerate. 2-Phospho-D-glycerate <=> 3-Phospho-D-glycerate (R01518, EC 5.4.2.11). Catalysed by 2,3-bisphosphoglycerate-dependent phosphoglycerate mutase: QMO75_05210.
(5) 2-Phospho-D-glycerate <=> Phosphoenolpyruvate. 2-Phospho-D-glycerate <=> Phosphoenolpyruvate + H2O (R00658, EC 4.2.1.11). Catalysed by enolase 1/2/3: QMO75_01965, eno (QMO75_08430).
(6) Phosphoenolpyruvate => Pyruvate. ATP + Pyruvate <=> ADP + Phosphoenolpyruvate (R00200, EC 2.7.1.40). Catalysed by pyruvate kinase: pyk (QMO75_05910).

Glyoxylate cycle (module M00012, complete in this genome)
(1) Acetyl-CoA + Oxaloacetate <=> Citrate. Reaction R00351 (gltA, prpC), as in step 1 of module M00009.
(2) Citrate => cis-Aconitate. Reaction R01325 (acnA, acnB), as in step 2 of module M00009.
(3) cis-Aconitate => Isocitrate. Reaction R01900 (acnA, acnB), as in step 2 of module M00009.
(4) Isocitrate => Glyoxylate. Isocitrate <=> Succinate + Glyoxylate (R00479, EC 4.1.3.1). Catalysed by isocitrate/methylisocitrate lyase: QMO75_14225.
(5) Acetyl-CoA + Glyoxylate => (S)-Malate. (S)-Malate + CoA <=> Acetyl-CoA + H2O + Glyoxylate (R00472, EC 2.3.3.9). Catalysed by malate synthase: aceB (QMO75_09515), aceB (QMO75_14230). Alternatively: L-Malyl-CoA <=> Acetyl-CoA + Glyoxylate (R00473, EC 4.1.3.24). Catalysed by malyl-CoA/(S)-citramalyl-CoA lyase: QMO75_10135. Then: L-Malyl-CoA + H2O <=> (S)-Malate + CoA (R10612).
(6) (S)-Malate <=> Oxaloacetate. Reaction R00342 (mdh), as in step 10 of module M00009.

Methylcitrate cycle (module M00982, complete in this genome)
(1) Oxaloacetate + Propanoyl-CoA <=> 2-Methylcitrate. 2-Methylcitrate + CoA <=> Propanoyl-CoA + Oxaloacetate + H2O (R00931, EC 2.3.3.5). Catalysed by 2-methylcitrate synthase: prpC.
(2) 2-Methylcitrate => 2-Methyl-trans-aconitate. Reaction R11263.
(3) 2-Methyl-trans-aconitate => (Z)-But-2-ene-1,2,3-tricarboxylate. Reaction R11264.
- Alternative to steps 2-3: 2-Methylcitrate => (Z)-But-2-ene-1,2,3-tricarboxylate. 2-Methylcitrate <=> (Z)-But-2-ene-1,2,3-tricarboxylate + H2O (R04424, EC 4.2.1.79). Catalysed by 2-methylcitrate dehydratase: QMO75_11655.
(4) (Z)-But-2-ene-1,2,3-tricarboxylate <=> (2S,3R)-3-Hydroxybutane-1,2,3-tricarboxylate. (2S,3R)-3-Hydroxybutane-1,2,3-tricarboxylate <=> (Z)-But-2-ene-1,2,3-tricarboxylate + H2O (R04425, EC 4.2.1.99). Catalysed by aconitate hydratase 2 / 2-methylisocitrate dehydratase: acnB; aconitate hydratase A / 2-methylisocitrate dehydratase: acnA.
(5) (2S,3R)-3-Hydroxybutane-1,2,3-tricarboxylate <=> Succinate. (2S,3R)-3-Hydroxybutane-1,2,3-tricarboxylate <=> Pyruvate + Succinate (R00409, EC 4.1.3.30). Catalysed by isocitrate/methylisocitrate lyase: QMO75_14225; methylisocitrate lyase: prpB (QMO75_11665).
(6) Succinate <=> Fumarate. Reaction R02164 (sdhA, QMO75_07495, sdhC, sdhD, frdA, QMO75_10950, QMO75_10945, frdD), as in step 8 of module M00009.
(7) Fumarate <=> (S)-Malate. Reaction R01082 (fumC), as in step 9 of module M00009.
(8) (S)-Malate <=> Oxaloacetate. Reaction R00342 (mdh), as in step 10 of module M00009.

Entner-Doudoroff pathway, glucose-6P => glyceraldehyde-3P + pyruvate (module M00008, complete in this genome)
(1) beta-D-Glucose 6-phosphate => D-Glucono-1,5-lactone 6-phosphate. beta-D-Glucose 6-phosphate + NADP+ <=> D-Glucono-1,5-lactone 6-phosphate + NADPH + H+ (R02736, EC 1.1.1.363, 1.1.1.49). Catalysed by glucose-6-phosphate 1-dehydrogenase: zwf (QMO75_13875).
(2) D-Glucono-1,5-lactone 6-phosphate => 6-Phospho-D-gluconate. D-Glucono-1,5-lactone 6-phosphate + H2O <=> 6-Phospho-D-gluconate (R02035, EC 3.1.1.31). Catalysed by 6-phosphogluconolactonase: pgl (QMO75_13870).
(3) 6-Phospho-D-gluconate => 2-Dehydro-3-deoxy-6-phospho-D-gluconate. 6-Phospho-D-gluconate <=> 2-Dehydro-3-deoxy-6-phospho-D-gluconate + H2O (R02036, EC 4.2.1.12). Catalysed by phosphogluconate dehydratase: edd (QMO75_13865).
(4) 2-Dehydro-3-deoxy-6-phospho-D-gluconate <=> D-Glyceraldehyde 3-phosphate + Pyruvate (R05605, EC 4.1.2.14). Catalysed by 2-dehydro-3-deoxyphosphogluconate aldolase / (4S)-4-hydroxy-2-oxoglutarate aldolase: QMO75_13860.

Glycine cleavage system (module M00621, complete in this genome)
(1) Glycine + Lipoylprotein <=> [Protein]-S8-aminomethyldihydrolipoyllysine + CO2 (R03425, EC 1.4.4.2). Catalysed by glycine cleavage system P protein (glycine dehydrogenase) subunit 1: gcvPA (QMO75_08930); glycine cleavage system P protein (glycine dehydrogenase) subunit 2: gcvPB (QMO75_08925).
(2) [Protein]-S8-aminomethyldihydrolipoyllysine + Tetrahydrofolate <=> Dihydrolipoylprotein + 5,10-Methylenetetrahydrofolate + Ammonia (R04125, EC 2.1.2.10). Catalysed by glycine cleavage system T protein (aminomethyltransferase): gcvT (QMO75_08940).
(3) Dihydrolipoylprotein => Lipoylprotein. Dihydrolipoylprotein + NAD+ <=> Lipoylprotein + NADH + H+ (R03815, EC 1.8.1.4). Catalysed by dihydrolipoyl dehydrogenase: lpdA.
(4) From the substrate of step 2: Glycine + Tetrahydrofolate => Ammonia + 5,10-Methylenetetrahydrofolate. Glycine + Tetrahydrofolate + NAD+ <=> 5,10-Methylenetetrahydrofolate + Ammonia + CO2 + NADH + H+ (R01221, EC 1.4.1.27). Catalysed by glycine cleavage system P protein (glycine dehydrogenase) subunit 1: gcvPA; glycine cleavage system P protein (glycine dehydrogenase) subunit 2: gcvPB; dihydrolipoyl dehydrogenase: lpdA; glycine cleavage system T protein (aminomethyltransferase): gcvT; glycine cleavage system H protein: gcvH (QMO75_08935).

Serine biosynthesis, glycerate-3P => serine (module M00020, complete in this genome)
(1) 3-Phospho-D-glycerate => 3-Phosphonooxypyruvate. 3-Phospho-D-glycerate + NAD+ <=> 3-Phosphonooxypyruvate + NADH + H+ (R01513, EC 1.1.1.95). Catalysed by D-3-phosphoglycerate dehydrogenase / 2-oxoglutarate reductase: serA (QMO75_11175).
(2) 3-Phosphonooxypyruvate => O-Phospho-L-serine. O-Phospho-L-serine + 2-Oxoglutarate <=> 3-Phosphonooxypyruvate + L-Glutamate (R04173, EC 2.6.1.52). Catalysed by phosphoserine aminotransferase: QMO75_11180.
(3) O-Phospho-L-serine => L-Serine. O-Phospho-L-serine + H2O <=> L-Serine + Orthophosphate (R00582, EC 3.1.3.3). Catalysed by phosphoserine phosphatase: serB (QMO75_09590); phosphoserine phosphatase: QMO75_11145.

Propanoyl-CoA metabolism, propanoyl-CoA => succinyl-CoA (module M00741, complete in this genome)
(1) Propanoyl-CoA => (S)-Methylmalonyl-CoA. ATP + Propanoyl-CoA + HCO3- <=> ADP + Orthophosphate + (S)-Methylmalonyl-CoA (R01859, EC 6.4.1.3). Catalysed by propionyl-CoA carboxylase alpha subunit: QMO75_09090; propionyl-CoA carboxylase beta subunit: QMO75_00540.
(2) (S)-Methylmalonyl-CoA => (R)-Methylmalonyl-CoA. (R)-Methylmalonyl-CoA <=> (S)-Methylmalonyl-CoA (R02765, EC 5.1.99.1). Catalysed by methylmalonyl-CoA/ethylmalonyl-CoA epimerase: mce (QMO75_08620).
(3) (R)-Methylmalonyl-CoA <=> Succinyl-CoA (R00833, EC 5.4.99.2). Catalysed by methylmalonyl-CoA mutase: QMO75_08910, scpA (QMO75_08915).

Cysteine biosynthesis, serine => cysteine (module M00021, complete in this genome)
(1) L-Serine => O-Acetyl-L-serine. L-Serine + Acetyl-CoA <=> O-Acetyl-L-serine + CoA (R00586, EC 2.3.1.30). Catalysed by serine O-acetyltransferase: cysE (QMO75_03210), QMO75_05620.
(2) O-Acetyl-L-serine + Hydrogen sulfide => L-Cysteine. O-Acetyl-L-serine + Hydrogen sulfide <=> L-Cysteine + Acetate (R00897, EC 2.5.1.47). Catalysed by cysteine synthase: cysK (QMO75_10635), QMO75_13405.

CAM (Crassulacean acid metabolism), light (module M00169, complete in this genome)
(1) (S)-Malate <=> Pyruvate + CO2. (S)-Malate + NADP+ <=> Pyruvate + CO2 + NADPH + H+ (R00216, EC 1.1.1.40). Catalysed by malate dehydrogenase (oxaloacetate-decarboxylating)(NADP+): QMO75_01455, QMO75_07295.
(2) Pyruvate => Phosphoenolpyruvate. ATP + Pyruvate + Orthophosphate <=> AMP + Phosphoenolpyruvate + Diphosphate (R00206, EC 2.7.9.1). Catalysed by pyruvate, orthophosphate dikinase: ppdK (QMO75_01770).

Ethylmalonyl pathway (module M00373, partly present)
(1) Acetyl-CoA <=> Acetoacetyl-CoA. 2 Acetyl-CoA <=> CoA + Acetoacetyl-CoA (R00238, EC 2.3.1.9). Catalysed by acetyl-CoA C-acetyltransferase: QMO75_03825, QMO75_05645, QMO75_05830, QMO75_08700.
(2) Acetoacetyl-CoA <=> (R)-3-Hydroxybutanoyl-CoA. (R)-3-Hydroxybutanoyl-CoA + NADP+ <=> Acetoacetyl-CoA + NADPH + H+ (R01977, EC 1.1.1.36). Catalysed by acetoacetyl-CoA reductase: phbB (QMO75_08705).
(3) (R)-3-Hydroxybutanoyl-CoA <=> Crotonoyl-CoA. (R)-3-Hydroxybutanoyl-CoA <=> Crotonoyl-CoA + H2O (R03027, EC 4.2.1.55). Catalysed by 3-hydroxybutyryl-CoA dehydratase: QMO75_07475.
(4) Crotonoyl-CoA => (2S)-Ethylmalonyl-CoA. (2S)-Ethylmalonyl-CoA + NADP+ <=> Crotonoyl-CoA + CO2 + NADPH + H+ (R09291, EC 1.3.1.85). Catalysed by crotonyl-CoA carboxylase/reductase: ccrA (QMO75_11170).
(5) (2S)-Ethylmalonyl-CoA <=> (2R)-Ethylmalonyl-CoA (R09979, EC 5.1.99.1). Catalysed by methylmalonyl-CoA/ethylmalonyl-CoA epimerase: mce.
(6) (2R)-Ethylmalonyl-CoA <=> (2S)-Methylsuccinyl-CoA (R09292, EC 5.4.99.63). Catalysed by ethylmalonyl-CoA mutase: QMO75_08255.
(7) (2S)-Methylsuccinyl-CoA => 2-Methylfumaryl-CoA. (2S)-Methylsuccinyl-CoA + Electron-transferring flavoprotein <=> 2-Methylfumaryl-CoA + Reduced electron-transferring flavoprotein (R09293, EC 1.3.8.12). Catalysed by (2S)-methylsuccinyl-CoA dehydrogenase: QMO75_11160.
(8) 2-Methylfumaryl-CoA <=> L-erythro-3-Methylmalyl-CoA. L-erythro-3-Methylmalyl-CoA <=> 2-Methylfumaryl-CoA + H2O (R05076, EC 4.2.1.148). Catalysed by 2-methylfumaryl-CoA hydratase: QMO75_06800.
(9) L-erythro-3-Methylmalyl-CoA <=> Propanoyl-CoA + Glyoxylate. Propanoyl-CoA + Glyoxylate <=> L-erythro-3-Methylmalyl-CoA (R00934, EC 4.1.3.24). Catalysed by malyl-CoA/(S)-citramalyl-CoA lyase: QMO75_10135.
(10) Glyoxylate <=> L-Malyl-CoA. Reaction R00473 (QMO75_10135), as in step 5 of module M00012.
(11) L-Malyl-CoA => (S)-Malate. Reaction R10612.
(12) From the product of step 9: Propanoyl-CoA => (S)-Methylmalonyl-CoA. Reaction R01859 (QMO75_09090, QMO75_00540), as in step 1 of module M00741.
(13) (S)-Methylmalonyl-CoA => (R)-Methylmalonyl-CoA. Reaction R02765 (mce), as in step 2 of module M00741.
(14) (R)-Methylmalonyl-CoA => Succinyl-CoA. Reaction R00833 (QMO75_08910, scpA), as in step 3 of module M00741.

3-Hydroxypropionate bi-cycle (module M00376, partly present)
(1) Acetyl-CoA => Malonyl-CoA. ATP + Acetyl-CoA + HCO3- <=> ADP + Orthophosphate + Malonyl-CoA (R00742, EC 6.4.1.2). Catalysed by acetyl-CoA carboxylase, biotin carboxylase subunit: accC (QMO75_00780); acetyl-CoA carboxylase carboxyl transferase subunit alpha: QMO75_07550; acetyl-CoA carboxylase carboxyl transferase subunit beta: accD (QMO75_04140); acetyl-CoA carboxylase biotin carboxyl carrier protein: accB (QMO75_00785).
(2) Malonyl-CoA => 3-Oxopropanoate. Reaction R00740.
(3) 3-Oxopropanoate => 3-Hydroxypropanoate. Reaction R09289.
(4) 3-Hydroxypropanoate => 3-Hydroxypropionyl-CoA. Reaction R09286.
(5) 3-Hydroxypropionyl-CoA => Propenoyl-CoA. 3-Hydroxypropionyl-CoA <=> Propenoyl-CoA + H2O (R03045, EC 4.2.1.17). Catalysed by 3-hydroxyacyl-CoA dehydrogenase / enoyl-CoA hydratase / 3-hydroxybutyryl-CoA epimerase: QMO75_03820, QMO75_05640.
(6) Propenoyl-CoA => Propanoyl-CoA. Reaction R00919.
(7) Propanoyl-CoA => (S)-Methylmalonyl-CoA. Reaction R01859 (QMO75_09090, QMO75_00540), as in step 1 of module M00741.
(8) (S)-Methylmalonyl-CoA => (R)-Methylmalonyl-CoA. Reaction R02765 (mce), as in step 2 of module M00741.
(9) (R)-Methylmalonyl-CoA => Succinyl-CoA. Reaction R00833 (QMO75_08910, scpA), as in step 3 of module M00741.
(10) Succinyl-CoA <=> Succinate. Reaction R00406.
(11) Succinate <=> Fumarate. Reaction R02164 (sdhA, QMO75_07495, sdhC, sdhD, frdA, QMO75_10950, QMO75_10945, frdD), as in step 8 of module M00009.
(12) Fumarate <=> (S)-Malate. Reaction R01082 (fumC), as in step 9 of module M00009.
(13) (S)-Malate <=> L-Malyl-CoA. Reaction R00406.
(14) L-Malyl-CoA <=> Acetyl-CoA + Glyoxylate. Reaction R00473 (QMO75_10135), as in step 5 of module M00012.
(15) From the product of step 6: Propanoyl-CoA <=> L-erythro-3-Methylmalyl-CoA. Reaction R00934 (QMO75_10135), as in step 9 of module M00373.
(16) L-erythro-3-Methylmalyl-CoA <=> 2-Methylfumaryl-CoA. Reaction R05076 (QMO75_06800), as in step 8 of module M00373.
(17) 2-Methylfumaryl-CoA => 3-Methylfumaryl-CoA. Reaction R09283.
(18) 3-Methylfumaryl-CoA => (3S)-Citramalyl-CoA. Reaction R09282.
(19) (3S)-Citramalyl-CoA <=> Acetyl-CoA + Pyruvate (R00237, EC 4.1.3.25). Catalysed by malyl-CoA/(S)-citramalyl-CoA lyase: QMO75_10135.

Pentose phosphate pathway (Pentose phosphate cycle) (module M00004, partly present)
(1) beta-D-Glucose 6-phosphate => D-Glucono-1,5-lactone 6-phosphate. Reaction R02736 (zwf), as in step 1 of module M00008. Alternatively: beta-D-Glucose 6-phosphate + NAD+ <=> D-Glucono-1,5-lactone 6-phosphate + NADH + H+ (R10907, EC 1.1.1.363). Catalysed by glucose-6-phosphate 1-dehydrogenase: zwf.
(2) D-Glucono-1,5-lactone 6-phosphate => 6-Phospho-D-gluconate. Reaction R02035 (pgl), as in step 2 of module M00008.
(3) 6-Phospho-D-gluconate => D-Ribulose 5-phosphate. Reaction R01528 or R10221.
(4) D-Ribulose 5-phosphate <=> D-Xylulose 5-phosphate. Reaction R01529 (rpe), as in step 13 of module M00165.
(5) From the product of step 3: D-Ribulose 5-phosphate <=> D-Ribose 5-phosphate. Reaction R01056 (rpiA), as in step 12 of module M00165.
(6) D-Ribose 5-phosphate + D-Xylulose 5-phosphate <=> Sedoheptulose 7-phosphate + D-Glyceraldehyde 3-phosphate. Reaction R01641 (tkt), as in step 11 of module M00165.
(7) Sedoheptulose 7-phosphate + D-Glyceraldehyde 3-phosphate <=> D-Erythrose 4-phosphate + D-Fructose 6-phosphate. Reaction R08575 (fsa), as in step 9 of module M00165.
(8) D-Erythrose 4-phosphate + D-Xylulose 5-phosphate <=> D-Fructose 6-phosphate + D-Glyceraldehyde 3-phosphate. Reaction R01067 (tkt), as in step 7 of module M00165.
(9) D-Fructose 6-phosphate <=> alpha-D-Glucose 6-phosphate. alpha-D-Glucose 6-phosphate <=> D-Fructose 6-phosphate (R13199, EC 5.3.1.9). Catalysed by glucose-6-phosphate isomerase: QMO75_11430.
(10) alpha-D-Glucose 6-phosphate <=> beta-D-Glucose 6-phosphate (R02739, EC 5.3.1.9). Catalysed by glucose-6-phosphate isomerase: QMO75_11430.

Formaldehyde assimilation, serine pathway (module M00346, partly present)
(1) Glycine => L-Serine. 5,10-Methylenetetrahydrofolate + Glycine + H2O <=> Tetrahydrofolate + L-Serine (R00945, EC 2.1.2.1). Catalysed by glycine hydroxymethyltransferase: glyA (QMO75_04875).
(2) L-Serine => Hydroxypyruvate. Reaction R00588.
(3) Hydroxypyruvate => D-Glycerate. Reaction R01388.
(4) D-Glycerate => 2-Phospho-D-glycerate. D-Glycerate + ATP <=> 2-Phospho-D-glycerate + ADP (R08572, EC 2.7.1.165). Catalysed by glycerate 2-kinase: QMO75_05900.
(5) 2-Phospho-D-glycerate <=> Phosphoenolpyruvate. Reaction R00658 (QMO75_01965, eno), as in step 5 of module M00002.
(6) Phosphoenolpyruvate => Oxaloacetate. Orthophosphate + Oxaloacetate <=> H2O + Phosphoenolpyruvate + CO2 (R00345, EC 4.1.1.31). Catalysed by phosphoenolpyruvate carboxylase: ppc (QMO75_16660).
(7) Oxaloacetate <=> (S)-Malate. Reaction R00342 (mdh), as in step 10 of module M00009.
(8) (S)-Malate => L-Malyl-CoA. Reaction R01256.
(9) L-Malyl-CoA <=> Glyoxylate. Reaction R00473 (QMO75_10135), as in step 5 of module M00012.
(10) Glyoxylate => Glycine. Reaction R00588.

Further reactions
- Crotonoyl-CoA <=> (S)-3-Hydroxybutanoyl-CoA. (S)-3-Hydroxybutanoyl-CoA <=> Crotonoyl-CoA + H2O (R03026, EC 4.2.1.17). Catalysed by 3-hydroxyacyl-CoA dehydrogenase / enoyl-CoA hydratase / 3-hydroxybutyryl-CoA epimerase: QMO75_03820, QMO75_05640.
- (S)-3-Hydroxybutanoyl-CoA <=> Acetoacetyl-CoA. (S)-3-Hydroxybutanoyl-CoA + NAD+ <=> Acetoacetyl-CoA + NADH + H+ (R01975, EC 1.1.1.35). Catalysed by 3-hydroxyacyl-CoA dehydrogenase / enoyl-CoA hydratase / 3-hydroxybutyryl-CoA epimerase: QMO75_03820, QMO75_05640; 3-hydroxyacyl-CoA dehydrogenase: QMO75_16245.
- alpha-D-Glucose => alpha-D-Glucose 6-phosphate. ATP + alpha-D-Glucose <=> ADP + alpha-D-Glucose 6-phosphate (R01786, EC 2.7.1.2). Catalysed by glucokinase: QMO75_09380.
- D-Ribulose 1,5-bisphosphate => 2-Phosphoglycolate + 3-Phospho-D-glycerate. D-Ribulose 1,5-bisphosphate + Oxygen <=> 3-Phospho-D-glycerate + 2-Phosphoglycolate (R03140, EC 4.1.1.39). Catalysed by ribulose-bisphosphate carboxylase large chain: QMO75_08760, QMO75_14410; ribulose-bisphosphate carboxylase small chain: QMO75_08755.
- Hydrogen peroxide => Oxygen. 2 Hydrogen peroxide <=> Oxygen + 2 H2O (R00009, EC 1.11.1.6). Catalysed by catalase: QMO75_06685, QMO75_08115.
- Acetate <=> Acetyl phosphate. ATP + Acetate <=> ADP + Acetyl phosphate (R00315, EC 2.7.2.1). Catalysed by acetate kinase: QMO75_16345.
- Acetate => Acetyl-CoA. ATP + Acetate + CoA <=> AMP + Diphosphate + Acetyl-CoA (R00235, EC 6.2.1.1). Catalysed by acetyl-CoA synthetase: acs (QMO75_05460), acs (QMO75_15080).
- CO2 <=> CO. CO + H2O + 2 Oxidized ferredoxin <=> CO2 + 2 Reduced ferredoxin + 2 H+ (R07157, EC 1.2.7.4). Catalysed by anaerobic carbon-monoxide dehydrogenase catalytic subunit: QMO75_13075.
- 10-Formyltetrahydrofolate => 5,10-Methenyltetrahydrofolate. 5,10-Methenyltetrahydrofolate + H2O <=> 10-Formyltetrahydrofolate + H+ (R01655, EC 3.5.4.9). Catalysed by methylenetetrahydrofolate dehydrogenase (NADP+) / methenyltetrahydrofolate cyclohydrolase: folD (QMO75_16720).
- 5,10-Methenyltetrahydrofolate => 5,10-Methylenetetrahydrofolate. 5,10-Methylenetetrahydrofolate + NADP+ <=> 5,10-Methenyltetrahydrofolate + NADPH (R01220, EC 1.5.1.5). Catalysed by methylenetetrahydrofolate dehydrogenase (NADP+) / methenyltetrahydrofolate cyclohydrolase: folD.
- 5,10-Methylenetetrahydrofolate => 5-Methyltetrahydrofolate. 5-Methyltetrahydrofolate + NAD+ <=> 5,10-Methylenetetrahydrofolate + NADH + H+ (R07168, EC 1.5.1.54). Catalysed by methylenetetrahydrofolate reductase (NADH): metF (QMO75_08725).
- 3-Oxopropanoate => Acetyl-CoA. 3-Oxopropanoate + CoA + NAD+ <=> Acetyl-CoA + CO2 + NADH + H+ (R00705, EC 1.2.1.18, 1.2.1.27). Catalysed by malonate-semialdehyde dehydrogenase (acetylating) / methylmalonate-semialdehyde dehydrogenase: QMO75_00750.
- 3-Oxopropanoate => Acetyl-CoA. 3-Oxopropanoate + CoA + NADP+ <=> Acetyl-CoA + CO2 + NADPH + H+ (R00706, EC 1.2.1.18). Catalysed by malonate-semialdehyde dehydrogenase (acetylating) / methylmalonate-semialdehyde dehydrogenase: QMO75_00750.
- Oxaloacetate => Phosphoenolpyruvate. ATP + Oxaloacetate <=> ADP + Phosphoenolpyruvate + CO2 (R00341, EC 4.1.1.49). Catalysed by phosphoenolpyruvate carboxykinase (ATP): QMO75_07905.
- D-Ribose 5-phosphate <=> 5-Phospho-alpha-D-ribose 1-diphosphate. ATP + D-Ribose 5-phosphate <=> AMP + 5-Phospho-alpha-D-ribose 1-diphosphate (R01049, EC 2.7.6.1). Catalysed by ribose-phosphate pyrophosphokinase: QMO75_16565.
- Pyruvate => Acetyl-CoA. Pyruvate + CoA + NAD+ <=> Acetyl-CoA + CO2 + NADH + H+ (R00209, EC 1.2.1.104). Catalysed by pyruvate dehydrogenase E1 component subunit alpha: pdhA (QMO75_02790); pyruvate dehydrogenase E1 component subunit beta: QMO75_02800; dihydrolipoyl dehydrogenase: lpdA; pyruvate dehydrogenase E2 component (dihydrolipoyllysine-residue acetyltransferase): QMO75_02810.
- (S)-3-Hydroxybutanoyl-CoA <=> Acetoacetyl-CoA. (S)-3-Hydroxybutanoyl-CoA + NADP+ <=> Acetoacetyl-CoA + NADPH + H+ (R01976, EC 1.1.1.157). Catalysed by 3-hydroxybutyryl-CoA dehydrogenase: QMO75_15945.
- 2-Oxoglutarate => Succinyl-CoA. 2-Oxoglutarate + CoA + NAD+ <=> Succinyl-CoA + CO2 + NADH + H+ (R08549, EC 1.2.1.105). Catalysed by 2-oxoglutarate dehydrogenase E1 component: QMO75_05730; dihydrolipoyl dehydrogenase: lpdA; 2-oxoglutarate dehydrogenase E2 component (dihydrolipoamide succinyltransferase): odhB.
- alpha-D-Glucose 6-phosphate <=> beta-D-Fructose 6-phosphate (R02740, EC 5.3.1.9). Catalysed by glucose-6-phosphate isomerase: QMO75_11430.
- L-Serine => Ammonia + Pyruvate. L-Serine <=> Pyruvate + Ammonia (R00220, EC 4.3.1.19). Catalysed by threonine dehydratase: QMO75_03950, QMO75_14725.
- Formate => CO2. Formate + NAD+ <=> H+ + CO2 + NADH (R00519, EC 1.17.1.9). Catalysed by formate dehydrogenase subunit gamma: QMO75_14160.
- Formaldehyde => Formate. S-(Hydroxymethyl)glutathione + NAD+ <=> S-Formylglutathione + NADH + H+ (R06983, EC 1.1.1.284). Catalysed by S-(hydroxymethyl)glutathione dehydrogenase / alcohol dehydrogenase: QMO75_14740.

Modules complete in this genome
- Serine biosynthesis, glycerate-3P => serine (M00020)
- Cysteine biosynthesis, serine => cysteine (M00021)
- Citrate cycle, first carbon oxidation, oxaloacetate => 2-oxoglutarate (M00010)
- Citrate cycle, second carbon oxidation, 2-oxoglutarate => oxaloacetate (M00011)
- Glyoxylate cycle (M00012)
- Glycolysis, core module involving three-carbon compounds (M00002)
- PRPP biosynthesis, ribose-5P => PRPP (M00005)
- Pentose phosphate pathway, non-oxidative phase, fructose-6P => ribose-5P (M00007)
- Entner-Doudoroff pathway, glucose-6P => glyceraldehyde-3P + pyruvate (M00008)
- Citrate cycle (TCA cycle, Krebs cycle) (M00009)
- Propanoyl-CoA metabolism, propanoyl-CoA => succinyl-CoA (M00741)
- Glycine cleavage system (M00621)
- CAM (Crassulacean acid metabolism), dark (M00168)
- Pyruvate oxidation, pyruvate => acetyl-CoA (M00307)
- Reductive pentose phosphate cycle (Calvin cycle) (M00165)
- CAM (Crassulacean acid metabolism), light (M00169)
- Methylcitrate cycle (M00982)
